Biotin metabolism in Helicobacter pylori SouthAfrica7
Subsystem of AGORA2 Helicobacter pylori SouthAfrica7, a genome-scale metabolic model of Helicobacter pylori SouthAfrica7, version 2.01. It holds 8 reactions and 8 genes.
Reactions are grouped by the subsystem they have in other AGORA2 strains.

1. 8-amino-7-oxononanoate synthase, EC 2.3.1.47
   L-alanine + H+ + Pimeloyl-CoA <-> 8-Amino-7-oxononanoate + CO2 + CoA  (cytoplasm)
   MetaNetX MNXR733

2. adenosylmethionine-8-amino-7-oxononanoate transaminase, EC 2.6.1.62
   8-Amino-7-oxononanoate + S-Adenosyl-L-methionine <-> S-Adenosyl-4-methylthio-2-oxobutanoate + 7,8-Diaminononanoate  (cytoplasm)
   Genes: 907239.3.997.peg
   MetaNetX MNXR700

3. dethiobiotin synthase, EC 6.3.3.3
   ATP + CO2 + 7,8-Diaminononanoate -> ADP + Dethiobiotin + 3 H+ + phosphate  (cytoplasm)
   Genes: 907239.3.26.peg
   MetaNetX MNXR1455

4. Biotin synthase, EC 2.8.1.6
   S-Adenosyl-L-methionine + Dethiobiotin + Sulfur -> Biotin + 5-Deoxyadenosine + H+ + L-methionine  (cytoplasm)
   Genes: 907239.3.1518.peg
   MetaNetX MNXR81823

5. Biotin sulfoxide reductase, EC 1.-.-.-
   d-biotin d-sulfoxide + H+ + NADH -> Biotin + H2O + NAD+  (cytoplasm)
   Genes: WP_000028240.1 or HPSA_RS04880
   MetaNetX MNXR26767

6. Biotin sulfoxide reductase, EC 1.-.-.-
   d-biotin d-sulfoxide + H+ + NADPH -> Biotin + H2O + NADP+  (cytoplasm)
   Genes: HPSA_RS04880 or WP_000028240.1
   MetaNetX MNXR26768

7. biotin-carboxyl-carrier-protein:carbon-dioxide ligase (ADP-forming)
   Holocarboxylase (biotin covalent bound to Lys residue of apoC) + ATP + Bicarbonate -> ADP + Carboxybiotin-carboxyl-carrier protein + H+ + phosphate  (cytoplasm)
   Genes: unknown gene and HPSA_RS05065 and unknown gene and HPSA_RS05060

8. Malonyl-CoA methyltransferase BioC, EC 2.1.1.197
   S-Adenosyl-L-methionine + Malonyl-CoA -> S-Adenosyl-L-homocysteine + Malonyl-CoA methyl ester  (cytoplasm)
   Genes: 907239.3.1257_2.peg